One subsystem of L_lactis_3A (DriesClose/Validation-PaRMMoSaHN), a genome-scale metabolic model of an organism or community that the file does not name: 27 reactions and 7 genes.

- H2O + CO2 + D-Ribulose 1,5-bisphosphate -> 2 H+ + 2 3-Phosphoglycerate in the cytosol. 3-phospho-D-glycerate carboxy-lyase (dimerizing; D-ribulose-1,5-bisphosphate-forming) (EC 4.1.1.39), no gene assigned.
- 2-Phospho-D-glycerate <-> 3-Phosphoglycerate in the cytosol. 2-Phospho-D-glycerate 2,3-phosphomutase (EC 5.4.2.11, 3.1.3.13), encoded by EABAIN_01905.
- 2-Phospho-D-glycerate <-> H2O + Phosphoenolpyruvate in the cytosol. 2-phospho-D-glycerate hydro-lyase (phosphoenolpyruvate-forming) (EC 4.2.1.11), encoded by EABAIN_01580 or EABAIN_03285.
- H+ + ADP + Phosphoenolpyruvate -> Pyruvate + ATP in the cytosol. ATP:pyruvate 2-O-phosphotransferase (EC 2.7.1.40), encoded by EABAIN_07170.
- H+ + Phosphoenolpyruvate + GDP -> Pyruvate + GTP in the cytosol. GTP:pyruvate 2-O-phosphotransferase (EC 2.7.1.40), encoded by EABAIN_07170.
- H+ + Phosphoenolpyruvate + CDP -> Pyruvate + CTP in the cytosol. CTP:pyruvate 2-O-phosphotransferase (EC 2.7.1.40), encoded by EABAIN_07170.
- H+ + UDP + Phosphoenolpyruvate -> Pyruvate + UTP in the cytosol. UTP:pyruvate 2-O-phosphotransferase (EC 2.7.1.40), encoded by EABAIN_07170.
- H+ + Phosphoenolpyruvate + IDP -> Pyruvate + ITP in the cytosol. ITP:pyruvate 2-O-phosphotransferase (EC 2.7.1.40), encoded by EABAIN_07170.
- H+ + Phosphoenolpyruvate + dADP -> Pyruvate + dATP in the cytosol. dATP:pyruvate 2-O-phosphotransferase (EC 2.7.1.40), encoded by EABAIN_07170.
- H+ + Phosphoenolpyruvate + dGDP -> Pyruvate + dGTP in the cytosol. dGTP:pyruvate 2-O-phosphotransferase (EC 2.7.1.40), encoded by EABAIN_07170.
- H+ + Phosphoenolpyruvate + NDP -> Pyruvate + NTP in the cytosol. NTP:pyruvate O2-phosphotransferase (EC 2.7.1.40), encoded by EABAIN_07170.
- D-Ribulose 1,5-bisphosphate + O2 -> 2 H+ + 3-Phosphoglycerate + 2-Phosphoglycolate in the cytosol. D-Ribulose 1,5-bisphosphate oxygenase (EC 4.1.1.39), no gene assigned.
- 3-Phospho-D-erythronate <-> H2O + Phosphoenol-4-deoxy-3-tetrulosonate in the cytosol. 3-Phospho-D-erythronate hydro-lyase (EC 4.2.1.11), encoded by EABAIN_01580 or EABAIN_03285.
- L-ribulose-5-phosphate <-> L-Xylulose 5-phosphate in the cytosol. Ribulose Phosphate 3 Epimerase (EC 5.1.3.1), encoded by EABAIN_10800.
- ribose-5-phosphate <-> D-Ribulose5-phosphate in the cytosol. D-ribose-5-phosphate aldose-ketose-isomerase (EC 5.3.1.6), encoded by EABAIN_12250.
- D-Ribulose5-phosphate <-> D-Xylulose5-phosphate in the cytosol. D-Ribulose-5-phosphate 3-epimerase (EC 5.1.3.1), encoded by EABAIN_10800.
- D-fructose-6-phosphate + Glyceraldehyde3-phosphate <-> D-Erythrose4-phosphate + D-Xylulose5-phosphate in the cytosol. D-Fructose 6-phosphate:D-glyceraldehyde-3-phosphate glycolaldehyde transferase (EC 2.2.1.1), encoded by EABAIN_08755.
- Glyceraldehyde3-phosphate + Sedoheptulose7-phosphate <-> ribose-5-phosphate + D-Xylulose5-phosphate in the cytosol. Sedoheptulose-7-phosphate:D-glyceraldehyde-3-phosphate glycolaldehyde transferase (EC 2.2.1.1), encoded by EABAIN_08755.
- ribose-5-phosphate + Aminofructose 6-phosphate <-> Sedoheptulose7-phosphate + Iminoerythrose 4-phosphate in the cytosol. sedoheptulose-7-phosphate:D-glyceraldehyde-3-phosphate glycolaldehydetransferase (EC 2.2.1.1), encoded by EABAIN_08755.
- Glyceraldehyde3-phosphate + Sedoheptulose7-phosphate <-> D-fructose-6-phosphate + D-Erythrose4-phosphate in the cytosol. sedoheptulose-7-phosphate:D-glyceraldehyde-3-phosphate glyceronetransferase (EC 2.2.1.2), no gene assigned.
- Glyceraldehyde3-phosphate + 6-O-phosphonato-beta-D-fructofuranose <-> D-Erythrose4-phosphate + D-Xylulose5-phosphate in the cytosol. beta-D-Fructose 6-phosphate:D-glyceraldehyde-3-phosphate glycolaldehyde transferase (EC 2.2.1.1), encoded by EABAIN_08755.
- TPP + D-Xylulose5-phosphate <-> Glyceraldehyde3-phosphate + 2-(1,2-Dihydroxyethyl)-TPP in the cytosol. D-xylulose-5-phosphate:thiamin diphosphate glycolaldehydetransferase (EC 2.2.1.1), encoded by EABAIN_08755.
- Glyceraldehyde3-phosphate + Sedoheptulose7-phosphate <-> D-Xylulose5-phosphate + alpha-D-Ribose 5-phosphate in the cytosol. Sedoheptulose-7-phosphate:D-glyceraldehyde-3-phosphate glycolaldehyde transferase (EC 2.2.1.1), encoded by EABAIN_08755.
- alpha-D-Ribose 5-phosphate <-> D-Ribulose5-phosphate in the cytosol. D-ribose-5-phosphate aldose-ketose-isomerase (EC 5.3.1.6), encoded by EABAIN_12250.
- Aminofructose 6-phosphate + alpha-D-Ribose 5-phosphate <-> Sedoheptulose7-phosphate + Iminoerythrose 4-phosphate in the cytosol. sedoheptulose-7-phosphate:D-glyceraldehyde-3-phosphate glycolaldehydetransferase (EC 2.2.1.1), encoded by EABAIN_08755.
- TPP + Sedoheptulose7-phosphate <-> ribose-5-phosphate + 2-(1,2-Dihydroxyethyl)-TPP in the cytosol. D-Sedoheptulose-7-phosphate:thiamin diphosphate glycolaldehydetransferase (EC 2.2.1.1), encoded by EABAIN_08755.
- TPP + Sedoheptulose7-phosphate <-> 2-(1,2-Dihydroxyethyl)-TPP + alpha-D-Ribose 5-phosphate in the cytosol. D-Sedoheptulose-7-phosphate:thiamin diphosphate glycolaldehydetransferase (EC 2.2.1.1), encoded by EABAIN_08755.

Genes: EABAIN_07170, EABAIN_01580, EABAIN_03285, EABAIN_12250, EABAIN_08755, EABAIN_01905, EABAIN_10800

Subsystem: Rubisco shunt